Streptomycin biosynthesis in Clostridium sp. CAG:299
Subsystem of 1262792.0 (lanl/friendlyNets), a genome-scale metabolic model of Clostridium sp. CAG:299. It holds 6 reactions and 6 genes.
The model file names no subsystems; reactions are grouped by the subsystem or pathway that their identifiers have in BiGG, VMH, KEGG or MetaCyc, so a group may be only a fragment of its pathway.

1. myo-Inositol:NAD+ 2-oxidoreductase (rxn00879_c0), EC 1.1.1.18
   L-Inositol + NAD ⇌ 2-Inosose + NADH + H+  (cytosol)
   Genes: CDD40073.1

2. dTTP:alpha-D-glucose-1-phosphate thymidylyltransferase (rxn01675_c0), EC 2.7.7.24
   Glucose-1-phosphate + TTP → PPi + dTDPglucose  (cytosol)
   Genes: CDD40214.1

3. dTDPglucose 4,6-hydro-lyase (rxn01997_c0), EC 4.2.1.46
   dTDPglucose → H2O + dTDP-4-oxo-6-deoxy-D-glucose  (cytosol)
   Genes: CDD40213.1

4. dTDP-4-dehydro-6-deoxy-D-glucose 3,5-epimerase (rxn02000_c0), EC 5.1.3.13
   dTDP-4-oxo-6-deoxy-D-glucose ⇌ dTDP-4-oxo-L-rhamnose  (cytosol)
   Genes: CDD38186.1

5. dTDP-6-deoxy-L-mannose:NADP+ 4-oxidoreductase (rxn02003_c0), EC 1.1.1.133
   dTDP-rhamnose + NADP ⇌ NADPH + H+ + dTDP-4-oxo-L-rhamnose  (cytosol)
   Genes: CDD40212.1

6. ATP:D-glucose 6-phosphotransferase (rxn00216_c0), EC 2.7.1.1, 2.7.1.2
   ATP + D-Glucose → ADP + H+ + D-glucose-6-phosphate  (cytosol)
   Genes: CDD45121.1